# Carbon metabolism - Mycoplasma haemocanis
KEGG pathway mhe01200
Organism: Mycoplasma haemocanis (Prokaryotes > Bacteria > Mycoplasmatota > Mycoplasma)
Projected from a reference pathway through KEGG orthologs, so not all of it need apply to this organism.
Only part of this genome's gene assignments is listed here.
Class: Pathway map

Carbon metabolism is the most basic aspect of life. This map presents an overall view of central carbon metabolism, where the number of carbons is shown for each compound denoted by a circle, excluding a cofactor (CoA, CoM, THF, or THMPT) that is replaced by an asterisk. The map contains carbon utilization pathways of glycolysis (map00010), pentose phosphate pathway (map00030), and citrate cycle (map00020), and six known carbon fixation pathways (map00710 and map00720) as well as some pathways of methane metabolism (map00680). The six carbon fixation pathways are: (1) reductive pentose phosphate cycle (Calvin cycle) in plants and cyanobacteria that perform oxygenic photosynthesis, (2) reductive citrate cycle in photosynthetic green sulfur bacteria and some chemolithoautotrophs, (3) 3-hydroxypropionate bi-cycle in photosynthetic green nonsulfur bacteria, two variants of 4-hydroxybutyrate pathways in Crenarchaeota called (4) hydroxypropionate-hydroxybutyrate cycle and (5) dicarboxylate-hydroxybutyrate cycle, and (6) reductive acetyl-CoA pathway in methanogenic bacteria.

## Glycolysis, core module involving three-carbon compounds (module M00002, complete in this genome)
Step 1: Glycerone phosphate <=> D-Glyceraldehyde 3-phosphate. D-Glyceraldehyde 3-phosphate <=> Glycerone phosphate (R01015, EC 5.3.1.1). Catalysed by triosephosphate isomerase (TIM): tpiA (MHC_05725).
Step 2: D-Glyceraldehyde 3-phosphate <=> 3-Phospho-D-glyceroyl phosphate. D-Glyceraldehyde 3-phosphate + Orthophosphate + NAD+ <=> 3-Phospho-D-glyceroyl phosphate + NADH + H+ (R01061, EC 1.2.1.12). Catalysed by glyceraldehyde 3-phosphate dehydrogenase (phosphorylating): gapA (MHC_01005).
Step 3: 3-Phospho-D-glyceroyl phosphate <=> 3-Phospho-D-glycerate. ATP + 3-Phospho-D-glycerate <=> ADP + 3-Phospho-D-glyceroyl phosphate (R01512, EC 2.7.2.3). Catalysed by phosphoglycerate kinase: pgk (MHC_01010).
Step 4: 3-Phospho-D-glycerate <=> 2-Phospho-D-glycerate. 2-Phospho-D-glycerate <=> 3-Phospho-D-glycerate (R01518, EC 5.4.2.12). Catalysed by 2,3-bisphosphoglycerate-independent phosphoglycerate mutase: gpmI (MHC_05720).
Step 5: 2-Phospho-D-glycerate <=> Phosphoenolpyruvate. 2-Phospho-D-glycerate <=> Phosphoenolpyruvate + H2O (R00658, EC 4.2.1.11). Catalysed by enolase 1/2/3: eno (MHC_05480).
Step 6: Phosphoenolpyruvate => Pyruvate. ATP + Pyruvate <=> ADP + Phosphoenolpyruvate (R00200, EC 2.7.1.40). Catalysed by pyruvate kinase: pyk (MHC_05470).

## Glycolysis (Embden-Meyerhof pathway), glucose => pyruvate (module M00001, partly present)
Step 1: alpha-D-Glucose => alpha-D-Glucose 6-phosphate. Reaction R01786 or R02189 or R09085.
Step 2: alpha-D-Glucose 6-phosphate <=> D-Fructose 6-phosphate (R13199, EC 5.3.1.9). Catalysed by glucose-6-phosphate isomerase: pgi (MHC_00050).
Step 3: D-Fructose 6-phosphate => D-Fructose 1,6-bisphosphate. ATP + D-Fructose 6-phosphate <=> ADP + D-Fructose 1,6-bisphosphate (R00756, EC 2.7.1.11). Catalysed by 6-phosphofructokinase 1: pfkA (MHC_05475).
Step 4: D-Fructose 1,6-bisphosphate <=> Glycerone phosphate + D-Glyceraldehyde 3-phosphate (R01068, EC 4.1.2.13). Catalysed by fructose-bisphosphate aldolase, class II: fba (MHC_00225).
Step 5: Glycerone phosphate <=> D-Glyceraldehyde 3-phosphate. Reaction R01015 (tpiA), as in step 1 of module M00002.
Step 6: D-Glyceraldehyde 3-phosphate <=> 3-Phospho-D-glyceroyl phosphate. Reaction R01061 (gapA), as in step 2 of module M00002.
Step 7: 3-Phospho-D-glyceroyl phosphate <=> 3-Phospho-D-glycerate. Reaction R01512 (pgk), as in step 3 of module M00002.
Step 8: 3-Phospho-D-glycerate <=> 2-Phospho-D-glycerate. Reaction R01518 (gpmI), as in step 4 of module M00002.
Step 9: 2-Phospho-D-glycerate <=> Phosphoenolpyruvate. Reaction R00658 (eno), as in step 5 of module M00002.
Step 10: Phosphoenolpyruvate => Pyruvate. Reaction R00200 (pyk), as in step 6 of module M00002.

## Further reactions
* D-Erythrose 4-phosphate + Glycerone phosphate => Sedoheptulose 1,7-bisphosphate. Sedoheptulose 1,7-bisphosphate <=> Glycerone phosphate + D-Erythrose 4-phosphate (R01829, EC 4.1.2.13). Catalysed by fructose-bisphosphate aldolase, class II: fba.
* Glycine => L-Serine. 5,10-Methylenetetrahydrofolate + Glycine + H2O <=> Tetrahydrofolate + L-Serine (R00945, EC 2.1.2.1). Catalysed by glycine hydroxymethyltransferase: glyA (MHC_00450).
* D-Ribose 5-phosphate <=> 5-Phospho-alpha-D-ribose 1-diphosphate. ATP + D-Ribose 5-phosphate <=> AMP + 5-Phospho-alpha-D-ribose 1-diphosphate (R01049, EC 2.7.6.1). Catalysed by ribose-phosphate pyrophosphokinase: prs (MHC_00060).
* D-Glyceraldehyde 3-phosphate => 3-Phospho-D-glycerate. D-Glyceraldehyde 3-phosphate + NADP+ + H2O <=> 3-Phospho-D-glycerate + NADPH + H+ (R01058, EC 1.2.1.9). Catalysed by glyceraldehyde-3-phosphate dehydrogenase (NADP+): gapN (MHC_00165).
* alpha-D-Glucose 6-phosphate <=> beta-D-Fructose 6-phosphate (R02740, EC 5.3.1.9). Catalysed by glucose-6-phosphate isomerase: pgi.

## Modules complete in this genome
* Glycolysis, core module involving three-carbon compounds (M00002)
* PRPP biosynthesis, ribose-5P => PRPP (M00005)
